One subsystem of KBase model GCF_000025905.1, a genome-scale metabolic model of Coraliomargarita akajimensis DSM 45221: 11 reactions and 15 genes.
The model file names no subsystems; reactions are grouped by the subsystem or pathway that their identifiers have in BiGG, VMH, KEGG or MetaCyc, so a group may be only a fragment of its pathway.

- Phosphate + Oxaloacetate + H+ <=> H2O + CO2 + Phosphoenolpyruvate in the cytosol. phosphate:oxaloacetate carboxy-lyase (adding phosphate;phosphoenolpyruvate-forming) (EC 4.1.1.31), encoded by CAKA_RS07215.
- ATP + Phosphate + Pyruvate <=> PPi + AMP + Phosphoenolpyruvate + 2 H+ in the cytosol. ATP:pyruvate,phosphate phosphotransferase (EC 2.7.9.1), encoded by CAKA_RS12510.
- Oxaloacetate + H+ => CO2 + Pyruvate in the cytosol. oxaloacetate carboxy-lyase (pyruvate-forming) (EC 1.1.1.38, 1.1.1.40, 4.1.1.112), encoded by CAKA_RS04585 or CAKA_RS03885 or CAKA_RS03880.
- 2 Cytochrome c3+ + D-Lactate <=> Pyruvate + 2 H+ + 2 Cytochrome c2+ in the cytosol. (R)-Lactate:ferricytochrome-c 2-oxidoreductase (EC 1.1.2.4), encoded by CAKA_RS06665.
- H2O + ATP + Pyruvate => Phosphate + AMP + Phosphoenolpyruvate + 3 H+ in the cytosol. ATP:pyruvate,water phosphotransferase (EC 2.7.9.2), encoded by CAKA_RS00955.
- NAD + D-Lactate <=> NADH + Pyruvate + H+ in the cytosol. (R)-Lactate:NAD+ oxidoreductase (EC 1.1.1.28), encoded by CAKA_RS06665.
- Acetyl-CoA + Formate <=> CoA + Pyruvate in the cytosol. Acetyl-CoA:formate C-acetyltransferase (EC 2.3.1.54), encoded by CAKA_RS10380 or CAKA_RS10385.
- H2O + NAD + L-Lactaldehyde <=> NADH + 2 H+ + L-Lactate in the cytosol. (S)-lactaldehyde:NAD+ oxidoreductase (EC 1.2.1.-, 1.2.1.21, 1.2.1.22), encoded by CAKA_RS01050 and CAKA_RS02145.
- H2O + Acetylphosphate => Phosphate + Acetate + H+ in the cytosol. Acetyl phosphate phosphohydrolase (EC 3.6.1.7), encoded by CAKA_RS13140.
- H2O + (R)-S-Lactoylglutathione => GSH + H+ + D-Lactate in the cytosol. (R)-S-Lactoylglutathione hydrolase (EC 3.1.2.6), encoded by CAKA_RS05075.
- (R)-S-Lactoylglutathione <=> GSH + 2-Oxopropanal in the cytosol. (R)-S-Lactoylglutathione methylglyoxal-lyase (isomerizing) (EC 4.4.1.5), encoded by CAKA_RS06655 and CAKA_RS13330.

Genes: CAKA_RS06665, CAKA_RS00955, CAKA_RS07215, CAKA_RS04585, CAKA_RS03885, CAKA_RS03880, CAKA_RS01050, CAKA_RS02145, CAKA_RS12510, CAKA_RS13140, CAKA_RS05075, CAKA_RS10380, CAKA_RS10385, CAKA_RS06655, CAKA_RS13330

Subsystem: Pyruvate metabolism